One subsystem of iCEL1314 (WalhoutLab/eFPA), a genome-scale metabolic model of an organism or community that the file does not name: 8 reactions and 3 genes.

- ATP + Pyridoxamine => ADP + H+ + Pyridoxamine 5'-phosphate in the cytosol. RC02493 (EC 2.7.1.35), encoded by pdxk-1.
- H2O + O2 + Pyridoxamine 5'-phosphate => Hydrogen peroxide + Ammonium + Pyridoxal 5'-phosphate in the cytosol. RC00277 (EC 1.4.3.5), encoded by F57B9.1.
- Pyridoxal 5'-phosphate => in the cytosol. DMN0001, encoded by NA.
- ATP + Pyridoxine => ADP + H+ + Pyridoxine 5'-phosphate in the cytosol. RC01909 (EC 2.7.1.35), encoded by pdxk-1.
- O2 + Pyridoxine 5'-phosphate => Hydrogen peroxide + Pyridoxal 5'-phosphate in the cytosol. RC00278 (EC 1.4.3.5), encoded by F57B9.1.
- H2O + O2 + Pyridoxamine => Hydrogen peroxide + Ammonium + Pyridoxal in the cytosol. RC01710 (EC 1.4.3.5), encoded by F57B9.1.
- ATP + Pyridoxal => ADP + H+ + Pyridoxal 5'-phosphate in the cytosol. RC00174 (EC 2.7.1.35), encoded by pdxk-1.
- O2 + Pyridoxine => Hydrogen peroxide + Pyridoxal in the cytosol. RC01711 (EC 1.4.3.5), encoded by F57B9.1.

Genes: pdxk-1, F57B9.1, NA

Subsystem: Vitamin B6 metabolism